UDP-N-acetylmuramoyl-pentapeptide biosynthesis II (lysine-containing) in an organism or community that the file does not name
Subsystem of Caccosoma_faecigallinarum_corn_gapFilled_adapted (ParkinsonLab/Chicken_microbiome), a genome-scale metabolic model of an organism or community that the file does not name. It holds 3 reactions and 3 genes.

1. Phosphoenolpyruvate:UDP-N-acetyl-D-glucosamine 1-carboxyvinyl-transferase (rxn00461_c0), EC 2.5.1.7
   Phosphoenolpyruvate + UDP-N-acetylglucosamine => Phosphate + UDP-N-acetylglucosamine enolpyruvate  (cytosol)
   Genes: k141_163_10191_8953

2. D-AlanineD-Alanine ligase (ADP-forming) (rxn00851_c0), EC 6.3.2.4
   ATP + 2 D-Alanine => ADP + Phosphate + H+ + Ala-Ala  (cytosol)
   Genes: k141_161_34894_35973

3. UDP-N-acetylmuramate:L-alanine ligase (ADP-forming) (rxn02286_c0), EC 6.3.2.8
   ATP + L-Alanine + UDP-MurNAc => ADP + Phosphate + H+ + UDP-N-acetylmuramoyl-L-alanine  (cytosol)
   Genes: k141_139_850_2112